Fatty Acid Degradation in Sphingomonas phyllosphaerae
Subsystem of Sphingomonas_phyllosphaerae_5_2_SEED_model (roschlec/phdproject), a genome-scale metabolic model of Sphingomonas phyllosphaerae. It holds 6 reactions and 13 genes.
The model file names no subsystems; reactions are grouped by the subsystem or pathway that their identifiers have in BiGG, VMH, KEGG or MetaCyc, so a group may be only a fragment of its pathway.

- NAD + (S)-3-Hydroxybutyryl-CoA ⇌ NADH + H+ + Acetoacetyl-CoA in the cytosol_0. (S)-3-Hydroxybutanoyl-CoA:NAD+ oxidoreductase (EC 1.1.1.211, 1.1.1.35), encoded by (fig|6666666.260994.peg.2335 and (fig|6666666.260994.peg.1467 or fig|6666666.260994.peg.1275 or fig|6666666.260994.peg.2335)) or (fig|6666666.260994.peg.1467 or fig|6666666.260994.peg.1275 or fig|6666666.260994.peg.2335).
- 2 Acetyl-CoA ⇌ CoA + Acetoacetyl-CoA in the cytosol_0. Acetyl-CoA:acetyl-CoA C-acetyltransferase (EC 2.3.1.9), encoded by (fig|6666666.260994.peg.2336 or fig|6666666.260994.peg.3178 or fig|6666666.260994.peg.2144) or (fig|6666666.260994.peg.2144 or fig|6666666.260994.peg.2336 or fig|6666666.260994.peg.3178).
- NAD + 1-Alcohol ⇌ NADH + H+ + RCHO in the cytosol_0. primary_alcohol:NAD+ oxidoreductase (EC 1.1.1.1, 1.1.1.71), encoded by fig|6666666.260994.peg.3585 or fig|6666666.260994.peg.944.
- (S)-3-Hydroxybutyryl-CoA ⇌ (R)-3-Hydroxybutanoyl-CoA in the cytosol_0. (S)-3-Hydroxybutanoyl-CoA 3-epimerase (EC 5.1.2.3), encoded by fig|6666666.260994.peg.1467 or fig|6666666.260994.peg.1467.
- (S)-3-Hydroxybutyryl-CoA ⇌ H2O + Crotonyl-CoA in the cytosol_0. (S)-3-Hydroxybutanoyl-CoA hydro-lyase (EC 4.2.1.-, 4.2.1.17, 4.2.1.55), encoded by fig|6666666.260994.peg.561 or fig|6666666.260994.peg.948 or fig|6666666.260994.peg.2665 or fig|6666666.260994.peg.1467 or fig|6666666.260994.peg.2749.
- Crotonyl-CoA + FADH2 → FAD + H+ + Butyryl-CoA in the cytosol_0. Butanoyl-CoA:oxygen 2-oxidoreductase (EC 1.3.3.6, 1.3.8.1, 1.3.99.-), encoded by fig|6666666.260994.peg.1335.

Genes: fig|6666666.260994.peg.2335, fig|6666666.260994.peg.1467, fig|6666666.260994.peg.1275, fig|6666666.260994.peg.2336, fig|6666666.260994.peg.3178, fig|6666666.260994.peg.2144, fig|6666666.260994.peg.1335, fig|6666666.260994.peg.3585, fig|6666666.260994.peg.944, fig|6666666.260994.peg.561, fig|6666666.260994.peg.948, fig|6666666.260994.peg.2665, fig|6666666.260994.peg.2749